One subsystem of Hyphomicrobium-nitrativorans (paromita98/RECONSTRUCTION-OF-GENOME-SCALE-METABOLIC-MODEL), a genome-scale metabolic model of Hyphomicrobium nitrativorans: 33 reactions and 1 gene.

1. Butanoate:CoA ligase (AMP-forming), EC 6.2.1.3
   ATP + CoA + Butyrate → H+ + AMP + PPi + Butyryl-CoA  (cytosol)
   Genes: NC_022997_1_2398659_2400329

2. Palmitate:CoA ligase (AMP-forming), EC 6.2.1.3
   ATP + CoA + Palmitate → H+ + AMP + PPi + Palmitoyl-CoA  (cytosol)
   Genes: NC_022997_1_2398659_2400329

3. FACOAL140(ISO), EC 6.2.1.3
   ATP + CoA + fa1 → AMP + PPi + fa1coa  (cytosol)
   Genes: NC_022997_1_2398659_2400329

4. FACOAL150(anteiso), EC 6.2.1.3
   ATP + CoA + fa4 → AMP + PPi + fa4coa  (cytosol)
   Genes: NC_022997_1_2398659_2400329

5. FACOAL150(ISO), EC 6.2.1.3
   ATP + CoA + fa3 → AMP + PPi + fa3coa  (cytosol)
   Genes: NC_022997_1_2398659_2400329

6. FACOAL160(ISO), EC 6.2.1.3
   ATP + CoA + fa6 → AMP + PPi + fa6coa  (cytosol)
   Genes: NC_022997_1_2398659_2400329

7. FACOAL170(anteiso), EC 6.2.1.3
   ATP + CoA + fa12 → AMP + PPi + fa12coa  (cytosol)
   Genes: NC_022997_1_2398659_2400329

8. FACOAL170(ISO), EC 6.2.1.3
   ATP + CoA + fa11 → AMP + PPi + fa11coa  (cytosol)
   Genes: NC_022997_1_2398659_2400329

9. acyl-coenzyme A ligase, EC 6.2.1.3
   ATP + CoA + Myristic acid → H+ + AMP + PPi + Myristoyl-CoA  (cytosol)
   Genes: NC_022997_1_2398659_2400329

10. fatty-acid-CoA ligase (decanoate transport via vectoral Co-A coupling), EC 6.2.1.3
   ATP [cytosol] + CoA [cytosol] + H+ [extracellular space] + Decanoate [extracellular space] → 2 H+ [cytosol] + AMP [cytosol] + PPi [cytosol] + Decanoyl-CoA [cytosol]
   Genes: NC_022997_1_2398659_2400329

11. fatty-acid-CoA ligase (dodecanoate transport via vectoral Co-A coupling), EC 6.2.1.3
   ATP [cytosol] + CoA [cytosol] + H+ [extracellular space] + ddca [extracellular space] → 2 H+ [cytosol] + AMP [cytosol] + PPi [cytosol] + Lauroyl-CoA [cytosol]
   Genes: NC_022997_1_2398659_2400329

12. fatty-acid-CoA ligase (tetradecanoate transport via vectoral Co-A coupling), EC 6.2.1.3
   ATP [cytosol] + CoA [cytosol] + H+ [extracellular space] + Myristic acid [extracellular space] → 2 H+ [cytosol] + AMP [cytosol] + PPi [cytosol] + Myristoyl-CoA [cytosol]
   Genes: NC_022997_1_2398659_2400329

13. fatty-acid-CoA ligase (tetradecenoate transport via vectoral Co-A coupling), EC 6.2.1.3
   ATP [cytosol] + CoA [cytosol] + H+ [extracellular space] + tetradecenoate [extracellular space] → H+ [cytosol] + AMP [cytosol] + PPi [cytosol] + Tetradecenoyl-CoA [cytosol]
   Genes: NC_022997_1_2398659_2400329

14. fatty-acid-CoA ligase (hexadecanoate transport via vectoral Co-A coupling), EC 6.2.1.3
   ATP [cytosol] + CoA [cytosol] + H+ [extracellular space] + Palmitate [extracellular space] → 2 H+ [cytosol] + AMP [cytosol] + PPi [cytosol] + Palmitoyl-CoA [cytosol]
   Genes: NC_022997_1_2398659_2400329

15. fatty-acid-CoA ligase (hexadecenoate transport via vectoral Co-A coupling), EC 6.2.1.3
   ATP [cytosol] + CoA [cytosol] + H+ [extracellular space] + hexadecenoate [extracellular space] → H+ [cytosol] + AMP [cytosol] + PPi [cytosol] + Hexadecenoyl-CoA [cytosol]
   Genes: NC_022997_1_2398659_2400329

16. fatty-acid-CoA ligase (octadecanoate transport via vectoral Co-A coupling), EC 6.2.1.3
   ATP [cytosol] + CoA [cytosol] + H+ [extracellular space] + ocdca [extracellular space] → 2 H+ [cytosol] + AMP [cytosol] + PPi [cytosol] + strcoa [cytosol]
   Genes: NC_022997_1_2398659_2400329

17. fatty-acid-CoA ligase (octadecenoate transport via vectoral Co-A coupling), EC 6.2.1.3
   ATP [cytosol] + CoA [cytosol] + H+ [extracellular space] + octadecenoate [extracellular space] → H+ [cytosol] + AMP [cytosol] + PPi [cytosol] + Octadecenoyl-CoA [cytosol]
   Genes: NC_022997_1_2398659_2400329

18. fatty-acid-CoA ligase (hexanoate transport via vectoral Co-A coupling), EC 6.2.1.3
   ATP [cytosol] + CoA [cytosol] + H+ [extracellular space] + Hexanoate [extracellular space] → 2 H+ [cytosol] + AMP [cytosol] + PPi [cytosol] + Hexanoyl-CoA [cytosol]
   Genes: NC_022997_1_2398659_2400329

19. fatty-acid-CoA ligase (octanoate transport via vectoral Co-A coupling), EC 6.2.1.3
   ATP [cytosol] + CoA [cytosol] + H+ [extracellular space] + octanoate [extracellular space] → 2 H+ [cytosol] + AMP [cytosol] + PPi [cytosol] + Octanoyl-CoA [cytosol]
   Genes: NC_022997_1_2398659_2400329

20. octanoyl-CoA ligase, EC 6.2.1.3
   ATP + CoA + octanoate → H+ + AMP + PPi + Octanoyl-CoA  (cytosol)
   Genes: NC_022997_1_2398659_2400329

21. fatty-acid--CoA ligase (octadecynoate), EC 6.2.1.3
   ATP + CoA + octadecynoate → AMP + PPi + Octadecynoyl-CoA  (cytosol)
   Genes: NC_022997_1_2398659_2400329

22. acyl-coenzyme A ligase, EC 6.2.1.3
   ATP + CoA + ocdca → H+ + AMP + PPi + strcoa  (cytosol)
   Genes: NC_022997_1_2398659_2400329

23. acyl-coenzyme A ligase, EC 6.2.1.3
   ATP + CoA + ddca → H+ + AMP + PPi + Lauroyl-CoA  (cytosol)
   Genes: NC_022997_1_2398659_2400329

24. fatty-acid--CoA ligase (decanoate), peroxisomal, EC 6.2.1.3
   ATP + CoA + Decanoate → H+ + AMP + PPi + Decanoyl-CoA  (cytosol)
   Genes: NC_022997_1_2398659_2400329

25. fatty-acid--CoA ligase (Iso-C16:1), EC 6.2.1.3
   ATP + CoA + Fatty acid (Iso-C16:1) ⇌ H+ + AMP + PPi + Iso-C16:1 CoA  (cytosol)
   Genes: NC_022997_1_2398659_2400329

26. fatty-acid--CoA ligase (anteiso-C17:1), EC 6.2.1.3
   ATP + CoA + Fatty acid (Anteiso-C17:1) ⇌ H+ + AMP + PPi + Anteiso-C17:1 CoA  (cytosol)
   Genes: NC_022997_1_2398659_2400329

27. fatty-acid--CoA ligase (Iso-C17:1), EC 6.2.1.3
   ATP + CoA + Fatty acid (Iso-C17:1) ⇌ H+ + AMP + PPi + Iso-C17:1 CoA  (cytosol)
   Genes: NC_022997_1_2398659_2400329

28. fatty-acid--CoA ligase (Iso-C14:0), EC 6.2.1.3
   ATP + CoA + fa1 → AMP + PPi + Iso-C14:0 CoA  (cytosol)
   Genes: NC_022997_1_2398659_2400329

29. fatty-acid--CoA ligase (anteiso-C15:0), EC 6.2.1.3
   ATP + CoA + fa4 → AMP + PPi + Anteiso-C15:0 CoA  (cytosol)
   Genes: NC_022997_1_2398659_2400329

30. fatty-acid--CoA ligase (Iso-C15:0), EC 6.2.1.3
   ATP + CoA + fa3 → AMP + PPi + Iso-C15:0 CoA  (cytosol)
   Genes: NC_022997_1_2398659_2400329

31. fatty-acid--CoA ligase (Iso-C16:0), EC 6.2.1.3
   ATP + CoA + fa6 → AMP + PPi + Iso-C16:0 CoA  (cytosol)
   Genes: NC_022997_1_2398659_2400329

32. fatty-acid--CoA ligase (Iso-C17:0), EC 6.2.1.3
   ATP + CoA + fa11 → AMP + PPi + Iso-C17:0 CoA  (cytosol)
   Genes: NC_022997_1_2398659_2400329

33. acyl coa transferase (c18:1(c9)), EC 6.2.1.3
   ATP + CoA + Oleate → H+ + AMP + PPi + cis-octadec-9-enoyl-coa  (cytosol)
   Genes: NC_022997_1_2398659_2400329

Subsystem: icosapentaenoate biosynthesis II (6-desaturase, mammals)